2-Oxocarboxylic acid metabolism - Enterobacter sp. T2
KEGG pathway enz01210
Organism: Enterobacter sp. T2 (Prokaryotes > Bacteria > Enterobacteria > Enterobacter)
Projected from a reference pathway through KEGG orthologs, so not all of it need apply to this organism.
Only part of this genome's gene assignments is listed here.
Class: Pathway map

2-Oxocarboxylic acids, also called 2-oxo acids and alpha-keto acids, are the most elementary set of metabolites that includes pyruvate (2-oxopropanoate), 2-oxobutanoate, oxaloacetate (2-oxosuccinate) and 2-oxoglutarate. This diagram illustrates the architecture of chain extension and modification reaction modules for 2-oxocarboxylic acids. The chain extension module RM001 is a tricarboxylic pathway where acetyl-CoA derived carbon is used to extend the chain length by one. The chain modification modules RM002 (including RM032) and RM033, together with a reductive amination step (RC00006 or RC00036), generate basic and branched-chain amino acids, respectively. The modification module RM030 is used in the biosynthesis of glucosinolates, a class of plant secondary metabolites, for conversion to oxime followed by addition of thio-glucose moiety. Furthermore, the chain extension from 2-oxoadipate to 2-oxosuberate is followed by coenzyme B biosynthesis in methonogenic archaea.

[Valine/isoleucine biosynthesis, pyruvate => valine / 2-oxobutanoate => isoleucine (module M00019, complete in this genome)]
1. Pyruvate => (S)-2-Acetolactate. (S)-2-Acetolactate + CO2 <=> 2 Pyruvate (R00226, EC 2.2.1.6). Catalysed by acetolactate synthase I/II/III large subunit: ilvB (G0034_00170), ilvI (G0034_03595), alsS (G0034_05670), G0034_18820, G0034_22400; acetolactate synthase I/III small subunit: ilvN (G0034_00175), ilvN (G0034_03600); acetolactate synthase II small subunit: ilvM (G0034_22395).
2. (S)-2-Acetolactate <=> 3-Hydroxy-3-methyl-2-oxobutanoic acid (R05071, EC 1.1.1.86). Catalysed by ketol-acid reductoisomerase: ilvC (G0034_22370).
3. 3-Hydroxy-3-methyl-2-oxobutanoic acid => (R)-2,3-Dihydroxy-3-methylbutanoate. (R)-2,3-Dihydroxy-3-methylbutanoate + NADP+ <=> 3-Hydroxy-3-methyl-2-oxobutanoic acid + NADPH + H+ (R04440, EC 1.1.1.86). Catalysed by ketol-acid reductoisomerase: ilvC.
- Alternative to steps 2-3: (S)-2-Acetolactate => (R)-2,3-Dihydroxy-3-methylbutanoate. (R)-2,3-Dihydroxy-3-methylbutanoate + NADP+ <=> (S)-2-Acetolactate + NADPH + H+ (R04439, EC 1.1.1.86). Catalysed by ketol-acid reductoisomerase: ilvC.
4. (R)-2,3-Dihydroxy-3-methylbutanoate => 3-Methyl-2-oxobutanoic acid. (R)-2,3-Dihydroxy-3-methylbutanoate <=> 3-Methyl-2-oxobutanoic acid + H2O (R04441, EC 4.2.1.9). Catalysed by dihydroxy-acid dehydratase: ilvD (G0034_22385).
5. 3-Methyl-2-oxobutanoic acid <=> L-Valine. L-Valine + 2-Oxoglutarate <=> 3-Methyl-2-oxobutanoic acid + L-Glutamate (R01214, EC 2.6.1.42). Catalysed by branched-chain amino acid aminotransferase: ilvE (G0034_22390).
6. New starting compound: 2-Oxobutanoate => (S)-2-Aceto-2-hydroxybutanoate. Pyruvate + 2-Oxobutanoate <=> (S)-2-Aceto-2-hydroxybutanoate + CO2 (R08648, EC 2.2.1.6). Catalysed by acetolactate synthase I/II/III large subunit: ilvB, ilvI, alsS, G0034_18820, G0034_22400; acetolactate synthase I/III small subunit: ilvN; acetolactate synthase II small subunit: ilvM.
7. (S)-2-Aceto-2-hydroxybutanoate <=> (R)-3-Hydroxy-3-methyl-2-oxopentanoate (R05069, EC 1.1.1.86). Catalysed by ketol-acid reductoisomerase: ilvC.
8. (R)-3-Hydroxy-3-methyl-2-oxopentanoate => (R)-2,3-Dihydroxy-3-methylpentanoate. (R)-2,3-Dihydroxy-3-methylpentanoate + NADP+ <=> (R)-3-Hydroxy-3-methyl-2-oxopentanoate + NADPH + H+ (R05068, EC 1.1.1.86). Catalysed by ketol-acid reductoisomerase: ilvC.
9. (R)-2,3-Dihydroxy-3-methylpentanoate => (S)-3-Methyl-2-oxopentanoic acid. (R)-2,3-Dihydroxy-3-methylpentanoate <=> (S)-3-Methyl-2-oxopentanoic acid + H2O (R05070, EC 4.2.1.9). Catalysed by dihydroxy-acid dehydratase: ilvD.
10. (S)-3-Methyl-2-oxopentanoic acid <=> L-Isoleucine. L-Isoleucine + 2-Oxoglutarate <=> (S)-3-Methyl-2-oxopentanoic acid + L-Glutamate (R02199, EC 2.6.1.42). Catalysed by branched-chain amino acid aminotransferase: ilvE.

[Citrate cycle, first carbon oxidation, oxaloacetate => 2-oxoglutarate (module M00010, complete in this genome)]
1. Oxaloacetate + Acetyl-CoA => Citrate. Citrate + CoA <=> Acetyl-CoA + H2O + Oxaloacetate (R00351, EC 2.3.3.1). Catalysed by citrate synthase: G0034_06370.
2. Citrate => Isocitrate. Citrate <=> cis-Aconitate + H2O (R01325, EC 4.2.1.3). Catalysed by aconitate hydratase 2 / 2-methylisocitrate dehydratase: acnB (G0034_03810); aconitate hydratase A / 2-methylisocitrate dehydratase: acnA (G0034_12470). Then: Isocitrate <=> cis-Aconitate + H2O (R01900, EC 4.2.1.3). Catalysed by aconitate hydratase 2 / 2-methylisocitrate dehydratase: acnB; aconitate hydratase A / 2-methylisocitrate dehydratase: acnA. Alternatively: Citrate <=> Isocitrate (R01324, EC 4.2.1.3). Catalysed by aconitate hydratase 2 / 2-methylisocitrate dehydratase: acnB; aconitate hydratase A / 2-methylisocitrate dehydratase: acnA.
3. Isocitrate => 2-Oxoglutarate. Isocitrate + NADP+ <=> Oxalosuccinate + NADPH + H+ (R01899, EC 1.1.1.42). Catalysed by isocitrate dehydrogenase: icd (G0034_08615). Then: Oxalosuccinate <=> 2-Oxoglutarate + CO2 (R00268, EC 1.1.1.42). Catalysed by isocitrate dehydrogenase: icd. Alternatively: Isocitrate + NADP+ <=> 2-Oxoglutarate + CO2 + NADPH + H+ (R00267, EC 1.1.1.42). Catalysed by isocitrate dehydrogenase: icd.

[Ornithine biosynthesis, glutamate => ornithine (module M00028, complete in this genome)]
1. L-Glutamate => N-Acetyl-L-glutamate. Acetyl-CoA + L-Glutamate <=> CoA + N-Acetyl-L-glutamate (R00259, EC 2.3.1.1). Catalysed by amino-acid N-acetyltransferase: argA (G0034_18405).
2. N-Acetyl-L-glutamate => N-Acetyl-L-glutamate 5-phosphate. ATP + N-Acetyl-L-glutamate <=> ADP + N-Acetyl-L-glutamate 5-phosphate (R02649, EC 2.7.2.8). Catalysed by acetylglutamate kinase: argB (G0034_22500).
3. N-Acetyl-L-glutamate 5-phosphate => N-Acetyl-L-glutamate 5-semialdehyde. N-Acetyl-L-glutamate 5-semialdehyde + Orthophosphate + NADP+ <=> N-Acetyl-L-glutamate 5-phosphate + NADPH + H+ (R03443, EC 1.2.1.38). Catalysed by N-acetyl-gamma-glutamyl-phosphate reductase: argC (G0034_22505).
4. N-Acetyl-L-glutamate 5-semialdehyde => N-Acetylornithine. N-Acetylornithine + 2-Oxoglutarate <=> N-Acetyl-L-glutamate 5-semialdehyde + L-Glutamate (R02283, EC 2.6.1.11). Catalysed by acetylornithine/N-succinyldiaminopimelate aminotransferase: G0034_21215.
5. N-Acetylornithine => L-Ornithine. N-Acetylornithine + H2O <=> Acetate + L-Ornithine (R00669, EC 3.5.1.16). Catalysed by acetylornithine deacetylase: argE (G0034_22510).

[Leucine biosynthesis, 2-oxoisovalerate => 2-oxoisocaproate (module M00432, complete in this genome)]
1. 3-Methyl-2-oxobutanoic acid + Acetyl-CoA => alpha-Isopropylmalate. alpha-Isopropylmalate + CoA <=> Acetyl-CoA + 3-Methyl-2-oxobutanoic acid + H2O (R01213, EC 2.3.3.13). Catalysed by 2-isopropylmalate synthase: leuA (G0034_03580), leuA (G0034_17810).
2. alpha-Isopropylmalate => (2R,3S)-3-Isopropylmalate. alpha-Isopropylmalate <=> 2-Isopropylmaleate + H2O (R03968, EC 4.2.1.33). Catalysed by 3-isopropylmalate/(R)-2-methylmalate dehydratase large subunit: leuC (G0034_03570); 3-isopropylmalate/(R)-2-methylmalate dehydratase small subunit: leuD (G0034_03565). Then: (2R,3S)-3-Isopropylmalate <=> 2-Isopropylmaleate + H2O (R04001, EC 4.2.1.33). Catalysed by 3-isopropylmalate/(R)-2-methylmalate dehydratase large subunit: leuC; 3-isopropylmalate/(R)-2-methylmalate dehydratase small subunit: leuD.
3. (2R,3S)-3-Isopropylmalate => 4-Methyl-2-oxopentanoate. (2R,3S)-3-Isopropylmalate + NAD+ <=> (2S)-2-Isopropyl-3-oxosuccinate + NADH + H+ (R04426, EC 1.1.1.85). Catalysed by 3-isopropylmalate dehydrogenase: leuB (G0034_03575). Then: 4-Methyl-2-oxopentanoate + CO2 <=> (2S)-2-Isopropyl-3-oxosuccinate (R01652). Non-enzymatic.

[Pyruvate oxidation, pyruvate => acetyl-CoA (module M00307, complete in this genome)]
1. Pyruvate + Thiamin diphosphate => 2-(alpha-Hydroxyethyl)thiamine diphosphate. Pyruvate + Thiamin diphosphate <=> 2-(alpha-Hydroxyethyl)thiamine diphosphate + CO2 (R00014, EC 1.2.4.1, 2.2.1.6). Catalysed by pyruvate dehydrogenase E1 component: aceE (G0034_03780); acetolactate synthase I/II/III large subunit: ilvB, ilvI, alsS, G0034_18820, G0034_22400; acetolactate synthase I/III small subunit: ilvN; acetolactate synthase II small subunit: ilvM.
2. 2-(alpha-Hydroxyethyl)thiamine diphosphate + Enzyme N6-(lipoyl)lysine <=> [Dihydrolipoyllysine-residue acetyltransferase] S-acetyldihydrolipoyllysine + Thiamin diphosphate (R03270, EC 1.2.4.1). Catalysed by pyruvate dehydrogenase E1 component: aceE.
3. [Dihydrolipoyllysine-residue acetyltransferase] S-acetyldihydrolipoyllysine => Acetyl-CoA + Enzyme N6-(dihydrolipoyl)lysine. Acetyl-CoA + Enzyme N6-(dihydrolipoyl)lysine <=> CoA + [Dihydrolipoyllysine-residue acetyltransferase] S-acetyldihydrolipoyllysine (R02569, EC 2.3.1.12). Catalysed by pyruvate dehydrogenase E2 component (dihydrolipoyllysine-residue acetyltransferase): aceF (G0034_03785).
- Alternative to steps 1-3: Pyruvate => Acetyl-CoA. Pyruvate + CoA + NAD+ <=> Acetyl-CoA + CO2 + NADH + H+ (R00209, EC 1.2.1.104). Catalysed by pyruvate dehydrogenase E1 component: aceE; dihydrolipoyl dehydrogenase: lpdA (G0034_03790); pyruvate dehydrogenase E2 component (dihydrolipoyllysine-residue acetyltransferase): aceF. Alternatively: 2 Reduced ferredoxin + Acetyl-CoA + CO2 + 2 H+ <=> 2 Oxidized ferredoxin + Pyruvate + CoA (R01196, EC 1.2.7.1). Catalysed by pyruvate-ferredoxin/flavodoxin oxidoreductase: nifJ (G0034_12140). Alternatively: Pyruvate + CoA + Oxidized flavodoxin <=> Acetyl-CoA + CO2 + Reduced flavodoxin (R10866, EC 1.2.8.1). Catalysed by pyruvate-ferredoxin/flavodoxin oxidoreductase: nifJ.
4. Enzyme N6-(dihydrolipoyl)lysine => Enzyme N6-(lipoyl)lysine. Enzyme N6-(dihydrolipoyl)lysine + NAD+ <=> Enzyme N6-(lipoyl)lysine + NADH + H+ (R07618, EC 1.8.1.4). Catalysed by dihydrolipoyl dehydrogenase: lpdA.

[Ectoine biosynthesis, aspartate => ectoine (module M00033, partly present)]
1. L-Aspartate => 4-Phospho-L-aspartate. ATP + L-Aspartate <=> ADP + 4-Phospho-L-aspartate (R00480, EC 2.7.2.4). Catalysed by aspartate kinase: lysC (G0034_01150).
2. 4-Phospho-L-aspartate => L-Aspartate 4-semialdehyde. L-Aspartate 4-semialdehyde + Orthophosphate + NADP+ <=> 4-Phospho-L-aspartate + NADPH + H+ (R02291, EC 1.2.1.11). Catalysed by aspartate-semialdehyde dehydrogenase: asd (G0034_09895), asd (G0034_21480).
3. L-Aspartate 4-semialdehyde => L-2,4-Diaminobutanoate. L-Glutamate + L-Aspartate 4-semialdehyde <=> 2-Oxoglutarate + L-2,4-Diaminobutanoate (R06977, EC 2.6.1.76). Catalysed by diaminobutyrate-2-oxoglutarate transaminase: G0034_15480.
4. L-2,4-Diaminobutanoate => N(gamma)-Acetyldiaminobutyrate. Reaction R06978.
5. N(gamma)-Acetyldiaminobutyrate => Ectoine. Reaction R06979.

[Isoleucine biosynthesis, pyruvate => 2-oxobutanoate (module M00535, partly present)]
1. Pyruvate => (R)-2-Methylmalate. Reaction R07399.
2. (R)-2-Methylmalate => 2-Methylmaleate. (R)-2-Methylmalate <=> 2-Methylmaleate + H2O (R03896, EC 4.2.1.35). Catalysed by 3-isopropylmalate/(R)-2-methylmalate dehydratase large subunit: leuC; 3-isopropylmalate/(R)-2-methylmalate dehydratase small subunit: leuD.
3. 2-Methylmaleate => D-erythro-3-Methylmalate. 2-Methylmaleate + H2O <=> D-erythro-3-Methylmalate (R03898, EC 4.2.1.35). Catalysed by 3-isopropylmalate/(R)-2-methylmalate dehydratase large subunit: leuC; 3-isopropylmalate/(R)-2-methylmalate dehydratase small subunit: leuD.
4. D-erythro-3-Methylmalate => 2-Oxobutanoate. 2-Oxobutanoate + CO2 + NADH + H+ <=> D-erythro-3-Methylmalate + NAD+ (R00994, EC 1.1.1.85). Catalysed by 3-isopropylmalate dehydrogenase: leuB.

[Further reactions]
- 2-Oxoglutarate <=> L-Glutamate. L-Alanine + 2-Oxoglutarate <=> Pyruvate + L-Glutamate (R00258, EC 2.6.1.2). Catalysed by alanine-synthesizing transaminase: G0034_16105.
- Links 2-Oxoglutarate + L-Phenylalanine and L-Glutamate + Phenylpyruvate. L-Phenylalanine + 2-Oxoglutarate <=> Phenylpyruvate + L-Glutamate (R00694, EC 2.6.1.1). Catalysed by aspartate aminotransferase: G0034_07550.
- Links 2-Oxoglutarate + L-Tyrosine and L-Glutamate + 3-(4-Hydroxyphenyl)pyruvate. L-Tyrosine + 2-Oxoglutarate <=> 3-(4-Hydroxyphenyl)pyruvate + L-Glutamate (R00734, EC 2.6.1.1). Catalysed by aspartate aminotransferase: G0034_07550.
- 2-Oxoglutarate => Succinyl-CoA. 2-Oxoglutarate + CoA + NAD+ <=> Succinyl-CoA + CO2 + NADH + H+ (R08549, EC 1.2.1.105). Catalysed by 2-oxoglutarate dehydrogenase E1 component: sucA (G0034_06395); dihydrolipoyl dehydrogenase: lpdA; 2-oxoglutarate dehydrogenase E2 component (dihydrolipoamide succinyltransferase): odhB (G0034_06400).
- 2-Oxoadipate => Glutaryl-CoA. 2-Oxoadipate + CoA + NAD+ <=> Glutaryl-CoA + CO2 + NADH + H+ (R01933, EC 1.2.1.-). Catalysed by dihydrolipoyl dehydrogenase: lpdA; 2-oxoglutarate dehydrogenase E2 component (dihydrolipoamide succinyltransferase): odhB.
- (S)-2-Acetolactate => (R)-Acetoin. (S)-2-Acetolactate <=> (R)-Acetoin + CO2 (R02948, EC 4.1.1.5). Catalysed by acetolactate decarboxylase: budA (G0034_05665).
- 3-Methyl-2-oxobutanoic acid => 2-Methylpropanoyl-CoA. 3-Methyl-2-oxobutanoic acid + CoA + NAD+ <=> 2-Methylpropanoyl-CoA + CO2 + NADH + H+ (R01210, EC 1.2.1.25). Catalysed by dihydrolipoyl dehydrogenase: lpdA.
- 2-Oxobutanoate <=> (S)-2-Aminobutanoate. (S)-2-Aminobutanoate + 2-Oxoglutarate <=> 2-Oxobutanoate + L-Glutamate (R10991, EC 2.6.1.42). Catalysed by branched-chain amino acid aminotransferase: ilvE.
- (S)-3-Methyl-2-oxopentanoic acid => (S)-2-Methylbutanoyl-CoA. (S)-3-Methyl-2-oxopentanoic acid + CoA + NAD+ <=> (S)-2-Methylbutanoyl-CoA + CO2 + NADH + H+ (R03171, EC 1.2.1.25). Catalysed by dihydrolipoyl dehydrogenase: lpdA.
- Oxaloacetate <=> L-Aspartate. L-Aspartate + 2-Oxoglutarate <=> Oxaloacetate + L-Glutamate (R00355, EC 2.6.1.1). Catalysed by aspartate aminotransferase: G0034_07550.
- alpha-Isopropylmalate => (2R,3S)-3-Isopropylmalate. (2R,3S)-3-Isopropylmalate <=> alpha-Isopropylmalate (R10170, EC 4.2.1.33). Catalysed by 3-isopropylmalate/(R)-2-methylmalate dehydratase large subunit: leuC; 3-isopropylmalate/(R)-2-methylmalate dehydratase small subunit: leuD.
- (2R,3S)-3-Isopropylmalate => 4-Methyl-2-oxopentanoate. (2R,3S)-3-Isopropylmalate + NAD+ <=> 4-Methyl-2-oxopentanoate + CO2 + NADH + H+ (R10052, EC 1.1.1.85). Catalysed by 3-isopropylmalate dehydrogenase: leuB.
- 4-Methyl-2-oxopentanoate <=> L-Leucine. L-Leucine + 2-Oxoglutarate <=> 4-Methyl-2-oxopentanoate + L-Glutamate (R01090, EC 2.6.1.42). Catalysed by branched-chain amino acid aminotransferase: ilvE.
- 4-Methyl-2-oxopentanoate => 3-Methylbutanoyl-CoA. 4-Methyl-2-oxopentanoate + CoA + NAD+ <=> 3-Methylbutanoyl-CoA + CO2 + NADH + H+ (R01651, EC 1.2.1.25). Catalysed by dihydrolipoyl dehydrogenase: lpdA.
- 2-(2'-Methylthio)ethylmalic acid <=> 3-(2'-Methylthio)ethylmalic acid (R08620, EC 4.2.1.170). Catalysed by 3-isopropylmalate/(R)-2-methylmalate dehydratase large subunit: leuC.
- Links 2-Oxo-5-methylthiopentanoic acid and Homomethionine. 2-Oxo-5-methylthiopentanoic acid + L-Amino acid <=> Homomethionine + 2-Oxo acid (R08622, EC 2.6.1.-). Catalysed by branched-chain amino acid aminotransferase: ilvE.
- 2-(3'-Methylthio)propylmalic acid <=> 3-(3'-Methylthio)propylmalic acid (R08624, EC 4.2.1.170). Catalysed by 3-isopropylmalate/(R)-2-methylmalate dehydratase large subunit: leuC.
- Links 2-Oxo-6-methylthiohexanoic acid and Dihomomethionine. 2-Oxo-6-methylthiohexanoic acid + L-Amino acid <=> Dihomomethionine + 2-Oxo acid (R08626, EC 2.6.1.-). Catalysed by branched-chain amino acid aminotransferase: ilvE.
- 2-(4'-Methylthio)butylmalic acid <=> 3-(4'-Methylthio)butylmalic acid (R08628, EC 4.2.1.170). Catalysed by 3-isopropylmalate/(R)-2-methylmalate dehydratase large subunit: leuC.
- 2-(5'-Methylthio)pentylmalic acid <=> 3-(5'-Methylthio)pentylmalic acid (R08634, EC 4.2.1.170). Catalysed by 3-isopropylmalate/(R)-2-methylmalate dehydratase large subunit: leuC.
- 2-(6'-Methylthio)hexylmalic acid <=> 3-(6'-Methylthio)hexylmalic acid (R08641, EC 4.2.1.170). Catalysed by 3-isopropylmalate/(R)-2-methylmalate dehydratase large subunit: leuC.
- 2-(7'-Methylthio)heptylmalic acid <=> 3-(7'-Methylthio)heptylmalic acid (R08645, EC 4.2.1.170). Catalysed by 3-isopropylmalate/(R)-2-methylmalate dehydratase large subunit: leuC.

[Modules complete in this genome]
- Valine/isoleucine biosynthesis, pyruvate => valine / 2-oxobutanoate => isoleucine (M00019)
- Ornithine biosynthesis, glutamate => ornithine (M00028)
- Citrate cycle, first carbon oxidation, oxaloacetate => 2-oxoglutarate (M00010)
- Citrate cycle, second carbon oxidation, 2-oxoglutarate => oxaloacetate (M00011)
- Leucine biosynthesis, 2-oxoisovalerate => 2-oxoisocaproate (M00432)
- Pyruvate oxidation, pyruvate => acetyl-CoA (M00307)

[Related pathways]
- Citrate cycle (TCA cycle); Arginine biosynthesis; Alanine, aspartate and glutamate metabolism; Glycine, serine and threonine metabolism; Cysteine and methionine metabolism; Valine, leucine and isoleucine biosynthesis; Lysine biosynthesis; Lysine degradation; Pyruvate metabolism; Propanoate metabolism; Methane metabolism
